iIS312 (SBRG/bigg_models_data): Citric Acid Cycle
Organism: an organism or community that the file does not name
10 reactions and 12 genes.

reaction | equation | compartment | EC | gene rule | PMID
oxoglutaratedehydrogenase(lipoamide) | 2-Oxoglutarate + H+ + Lipoamide C8H15NOS2 <=> CO2 + S Succinyldihydrolipoamide C12H20NO4S2 | mitochondria | - | TCDM_02290 and TCDM_07647 | -
oxoglutaratedehydrogenase(dihydrolipoamideS-succinyltransferase) | Coenzyme A + S Succinyldihydrolipoamide C12H20NO4S2 => Dihydrolipoamide C8H17NOS2 + Succinyl-CoA | mitochondria | - | TCDM_06392 | -
Succinate--CoAligase(ADP-forming) | ATP C10H12N5O13P3 + Coenzyme A + Succinate <=> ADP C10H12N5O10P2 + Phosphate + Succinyl-CoA | mitochondria | 6.2.1.5 | TCDM_08325 | -
citratesynthase | Acetyl-CoA + H2O + Oxaloacetate => Citrate + Coenzyme A + H+ | mitochondria | 2.3.3.1, 2.3.3.16, 2.3.3.3 | TCDM_02367 | -
Aconitatehydratase | Citrate <=> Isocitrate | mitochondria | 4.2.1.3 | TCDM_02343 | -
Isocitratedehydrogenase(NADP+) | Isocitrate + Nicotinamide adenine dinucleotide phosphate => 2-Oxoglutarate + CO2 + Nicotinamide adenine dinucleotide phosphate - reduced | mitochondria | 1.1.1.42 | TCDM_07659 | -
fumarase,mitochondrial | Fumarate + H2O <=> mal DASH L m | mitochondria | 4.2.1.2 | TCDM_06503 | -
malatedehydrogenase,mitochondrial | mal DASH L m + Nicotinamide adenine dinucleotide <=> H+ + Nicotinamide adenine dinucleotide - reduced + Oxaloacetate | mitochondria | 1.1.1.299, 1.1.1.37 | TCDM_04024 | -
fumaratereductase,nad,mitochondrion | Fumarate + H+ + Nicotinamide adenine dinucleotide - reduced => Nicotinamide adenine dinucleotide + Succinate | mitochondria | 1.3.5.1 | TCDM_03631 or TCDM_07892 | -
succinatedehydrogenase | Flavin adenine dinucleotide oxidized + Succinate <=> Flavin adenine dinucleotide reduced + Fumarate | mitochondria | - | TCDM_06962 | -

Genes: TCDM_02290, TCDM_07647, TCDM_02367, TCDM_06392, TCDM_08325, TCDM_06503, TCDM_03631, TCDM_07892, TCDM_07659, TCDM_06962, TCDM_04024, TCDM_02343